One subsystem of Bacteroides_36 (cgj-tang/MAMBO_MCMC_run), a genome-scale metabolic model of an organism or community that the file does not name: 7 reactions and 7 genes.
The model file names no subsystems; reactions are grouped by the subsystem or pathway that their identifiers have in BiGG, VMH, KEGG or MetaCyc, so a group may be only a fragment of its pathway.

1. ATP:D-ribose 5-phosphotransferase, EC 2.7.1.15
   ATP + D-Ribose ⇌ ADP + ribose-5-phosphate  (cytosol_0)
   Genes: (kb|g.1754.peg.2686) or (kb|g.1754.peg.1879)

2. Sedoheptulose-7-phosphate:D-glyceraldehyde-3-phosphate, EC 2.2.1.1
   Glyceraldehyde3-phosphate + Sedoheptulose7-phosphate ⇌ ribose-5-phosphate + D-Xylulose5-phosphate  (cytosol_0)
   Genes: kb|g.1754.peg.1044

3. ATP:D-ribose-5-phosphate pyrophosphotransferase, EC 2.7.6.1
   ATP + ribose-5-phosphate ⇌ AMP + PRPP  (cytosol_0)
   Genes: kb|g.1754.peg.2941

4. D-Ribose-5-phosphate ketol-isomerase, EC 5.3.1.6
   ribose-5-phosphate ⇌ D-Ribulose5-phosphate  (cytosol_0)
   Genes: kb|g.1754.peg.1072

5. D-Ribulose-5-phosphate 3-epimerase, EC 5.1.3.1
   D-Ribulose5-phosphate ⇌ D-Xylulose5-phosphate  (cytosol_0)
   Genes: kb|g.1754.peg.1589

6. Deoxyribokinase, EC 2.7.1.15
   ADP + deoxyribose-5-phosphate ⇌ ATP + Thyminose  (cytosol_0)
   Genes: (kb|g.1754.peg.2686) or (kb|g.1754.peg.1879)

7. 2-Deoxy-D-ribose-5-phosphate acetaldehyde-lyase, EC 4.1.2.4
   deoxyribose-5-phosphate ⇌ Acetaldehyde + Glyceraldehyde3-phosphate  (cytosol_0)
   Genes: kb|g.1754.peg.3315

Genes: kb|g.1754.peg.1044, kb|g.1754.peg.1589, kb|g.1754.peg.2686, kb|g.1754.peg.1879, kb|g.1754.peg.2941, kb|g.1754.peg.1072, kb|g.1754.peg.3315

Subsystem: Pentose phosphate pathway